2-Acyl-sn-glycero-3-phosphoglycerol (N-C14:1) metabolism (SMP0683794)

Organism: Citrobacter youngae
Category: Metabolite Pathway / Metabolic
Propagated by homology from SMP0653534

Description
The metabolism of 1-Acyl-sn-glycero-3-phosphoethanolamine compounds represents a tightly coordinated sequence of biosynthetic and degradative processes that connect lipid metabolism with central carbon pathways such as glycolysis. The pathway typically begins with the formation of glycerol 3-phosphate, generated through the NADPH-dependent reduction of dihydroxyacetone phosphate (DHAP) by glycerol-3-phosphate dehydrogenase, linking the lipid pathway to glycolytic intermediates. This glycerol 3-phosphate then serves as a foundational scaffold for phospholipid biosynthesis. In the first acylation step, glycerol-3-phosphate acyltransferase transfers an acyl group from a corresponding acyl-CoA (such as lauroyl-, myristoyl-, or palmitoyl-CoA) to the sn-1 position, producing a lysophosphatidic acid (LysoPA) species. A second acyl chain, typically unsaturated, is added at the sn-2 position by 1-acylglycerol-3-phosphate O-acyltransferase, forming a fully acylated phosphatidic acid (PA). This PA is then activated by CDP-diglyceride synthetase using cytidine triphosphate (CTP) to yield CDP-diacylglycerol (CDP-DG), a key intermediate in the biosynthesis of phospholipids. Through the action of phosphatidylserine synthase, L-serine is incorporated to form phosphatidylserine (PS), which is subsequently decarboxylated by phosphatidylserine decarboxylase to produce phosphatidylethanolamine (PE). This PE can then undergo N-acylation of its ethanolamine headgroup, catalyzed by phospholipase A1, which transfers an additional acyl group (often saturated) from an acyl-CoA to form 1-Acyl-sn-glycero-3-phosphoethanolamine (N-acyl-PE). At this point, the N-acyl-PE molecule may function as a membrane-associated signaling or structural lipid. However, it can also be routed back into central metabolism. Glycerophosphoryl diester phosphodiesterase hydrolyzes the compound to yield 1-acyl-sn-glycerol 3-phosphate, ethanolamine, and a proton. The liberated ethanolamine is further catabolized by ethanolamine ammonia-lyase, which converts it into acetaldehyde and ammonia. Acetaldehyde is then oxidized by acetaldehyde dehydrogenase in the presence of NAD⁺ and Coenzyme A to form acetyl-CoA, a core metabolic intermediate that feeds directly into the TCA cycle or glycolysis via the acetyl-CoA.